Integrated_model_2008_MOPS_glycerol_lb1000_GPR_C0063_bio037 (medeirosfilho1/Integration-paeruginosa): Methylglyoxal Metabolism
Organism: Pseudomonas aeruginosa PAO1
3 reactions.
The model file names no subsystems; reactions are grouped by the subsystem or pathway that their identifiers have in BiGG, VMH, KEGG or MetaCyc, so a group may be only a fragment of its pathway.

reaction | equation | compartment | EC | gene rule | PMID
LGTHL: Lactoylglutathione lyase | Reduced glutathione + Methylglyoxal => (R)-S-Lactoylglutathione | cytosol | 4.4.1.5 | - | -
LGTHL: Lactoylglutathione lyase | Reduced glutathione + Methylglyoxal => (R)-S-Lactoylglutathione | cytosol | 4.4.1.5 | - | -
LGTHL: Lactoylglutathione lyase | Reduced glutathione + Methylglyoxal => (R)-S-Lactoylglutathione | cytosol | 4.4.1.5 | - | -